One subsystem of Escherichia coli str. K-12 substr. MG1655 merged with RP_model_1_1 (brsynth/rptools), a genome-scale metabolic model of Escherichia coli K-12: 19 reactions and 20 genes.
The model file names no subsystems; reactions are grouped by the subsystem or pathway that their identifiers have in BiGG, VMH, KEGG or MetaCyc, so a group may be only a fragment of its pathway.

1. R94AE94E3, EC 4.1.1.50
   H(+) + S-adenosyl-L-methionine => CO2 + S-adenosyl 3-(methylthio)propylamine  (cytoplasm)
   Genes: SPED_ECOLI

2. RD001A12A, EC 2.5.1.16
   putrescine + S-adenosyl 3-(methylthio)propylamine => H(+) + spermidine + S-methyl-5'-thioadenosine  (cytoplasm)
   Genes: SPEE_ECOLI

3. R99B31807, EC 4.1.1.19
   H(+) + L-arginine => CO2 + agmatine  (cytoplasm)
   Genes: ADIA_ECOLI

4. R4938DB0B, EC 3.5.3.11
   H2O + agmatine => urea + putrescine  (cytoplasm)
   Genes: SPEB_ECOLI

5. R136A85E1, EC 6.3.1.11
   putrescine + ATP + L-glutamate => H(+) + gamma-L-glutamylputrescine + ADP + phosphate  (cytoplasm)
   Genes: PUUA_ECOLI

6. R7F8EFEF6, EC 1.4.3.-
   gamma-L-glutamylputrescine + H2O + O2 => gamma-glutamyl-gamma-aminobutyraldehyde + NH4(+) + H2O2  (cytoplasm)
   Genes: PUUB_ECOLI

7. RB068A67, EC 1.2.1.-
   gamma-glutamyl-gamma-aminobutyraldehyde + H2O + NADP(+) <=> 2 H(+) + 4-(gamma-L-glutamylamino)butanoate + NADPH  (cytoplasm)
   Genes: PUUC_ECOLI

8. R942F7132, EC 3.5.1.94
   4-(gamma-L-glutamylamino)butanoate + H2O => 4-aminobutanoate + L-glutamate  (cytoplasm)
   Genes: PUUD_ECOLI

9. RBA1EB653, EC 2.7.2.11
   ATP + L-glutamate => L-gamma-glutamyl phosphate(2-) + ADP  (cytoplasm)
   Genes: PROB_ECOLI

10. R83963088, EC 1.2.1.41
   H(+) + L-gamma-glutamyl phosphate(2-) + NADPH => L-glutamate 5-semialdehyde + NADP(+) + phosphate  (cytoplasm)
   Genes: PROA_ECOLI

11. RCAF4B249, EC 2.6.1.29, 2.6.1.82
   putrescine + 2-oxoglutarate => 4-aminobutanal + L-glutamate  (cytoplasm)
   Genes: PAT_ECOLI

12. R3E8AF7E7, EC 1.2.1.-, 1.2.1.19, 1.2.1.3
   H2O + 4-aminobutanal + NAD(+) => 2 H(+) + NADH + 4-aminobutanoate  (cytoplasm)
   Genes: ABDH_ECOLI

13. RA760988D, EC 4.1.1.17
   H(+) + L-ornithine => putrescine + CO2  (cytoplasm)
   Genes: DCOR_ECOLI or DCOS_ECOLI

14. RBD7AEB7B, EC 4.1.1.19
   H(+) + L-arginine => CO2 + agmatine  (periplasmic space)
   Genes: SPEA_ECOLI

15. RDD32633E, EC 2.3.1.109
   L-arginine + succinyl-CoA => H(+) + CoA + N(2)-(3-carboxylatopropionyl)-L-arginine(1-)  (cytoplasm)
   Genes: ASTA_ECOLI

16. R1D836B93, EC 3.5.3.23
   2 H(+) + N(2)-(3-carboxylatopropionyl)-L-arginine(1-) + 2 H2O => N(2)-succinyl-L-ornithinate(1-) + CO2 + 2 NH4(+)  (cytoplasm)
   Genes: ASTB_ECOLI

17. RB84E9B93, EC 2.6.1.81
   N(2)-succinyl-L-ornithinate(1-) + 2-oxoglutarate => N-succinyl-L-glutamic 5-semialdehyde(2-) + L-glutamate  (cytoplasm)
   Genes: ASTC_ECOLI

18. REA71AEC6, EC 1.2.1.71
   N-succinyl-L-glutamic 5-semialdehyde(2-) + H2O + NAD(+) => 2 H(+) + NADH + N-(3-carboxylatopropanoyl)-L-glutamate(3-)  (cytoplasm)
   Genes: ASTD_ECOLI

19. R6DF305B9, EC 3.5.1.96
   N-(3-carboxylatopropanoyl)-L-glutamate(3-) + H2O => succinate + L-glutamate  (cytoplasm)
   Genes: ASTE_ECOLI

Genes: PUUA_ECOLI, ASTB_ECOLI, ABDH_ECOLI, SPEB_ECOLI, ASTE_ECOLI, PUUB_ECOLI, PROA_ECOLI, PUUD_ECOLI, SPED_ECOLI, ADIA_ECOLI, DCOR_ECOLI, DCOS_ECOLI, PUUC_ECOLI, ASTC_ECOLI, PROB_ECOLI, SPEA_ECOLI, PAT_ECOLI, SPEE_ECOLI, ASTA_ECOLI, ASTD_ECOLI

Subsystem: kegg:Arginine and proline metabolism